SRR9205614.asm1 (Gibbons-Lab/2021_microbiome_course_data): Lipids
Organism: an organism or community that the file does not name
9 reactions and 8 genes.
The model file names no subsystems; reactions are grouped by the subsystem or pathway that their identifiers have in BiGG, VMH, KEGG or MetaCyc, so a group may be only a fragment of its pathway.

- Acetyl-CoA + Decanoyl CoA ⇌ 3-Oxododecanoyl-CoA + CoA in the cytosol. Acetyl CoA C acyltransferase  decanoyl CoA (EC 2.3.1.16), no gene assigned.
- Acetyl-CoA + Dodecanoyl CoA n C120CoA ⇌ 3-Oxotetradecanoyl-CoA + CoA in the cytosol. Acetyl CoA C acyltransferase  dodecanoyl CoA, no gene assigned.
- Decanoyl CoA + NAD+ ⇌ Trans-Dec-2-enoyl-CoA + H+ + NADH in the cytosol. Acyl CoA dehydrogenase  decanoyl CoA (EC 1.3.99.3), encoded by k141_52_15.
- Dodecanoyl CoA n C120CoA + NAD+ ⇌ H+ + NADH + Trans Dodec 2 enoyl CoA in the cytosol. Acyl CoA dehydrogenase  dodecanoyl CoA, encoded by k141_52_15.
- (S)-3-Hydroxydodecanoyl-CoA ⇌ H2O + Trans Dodec 2 enoyl CoA in the cytosol. 3 hydroxyacyl CoA dehydratase  3 hydroxydodecanoyl CoA (EC 4.2.1.17, 4.2.1.74), encoded by k141_112_23.
- NAD+ + Palmitoyl-CoA (n-C16:0CoA) ⇌ H+ + Trans-Hexadec-2-enoyl-CoA + NADH in the cytosol. Acyl-CoA dehydrogenase (hexadecanoyl-CoA), encoded by k141_52_15.
- Acetoacetyl-CoA + H+ + NADH ⇌ S 3 Hydroxybutyryl CoA + NAD+ in the cytosol. 3 hydroxyacyl CoA dehydrogenase  acetoacetyl CoA (EC 1.1.1.35), no gene assigned.
- S 3 Hydroxybutyryl CoA ⇌ Crotonoyl-CoA + H2O in the cytosol. 3 hydroxyacyl CoA dehydratase  3 hydroxybutanoyl CoA (EC 4.2.1.150, 4.2.1.17, 4.2.1.55), encoded by k141_112_23.
- Acetyl-CoA + 17 H+ + 6 Malonyl CoA + 12 NADPH → 6 CO2 + 7 CoA + 5 H2O + 12 NADP+ + Tetradecanoate (n-C14:0) in the cytosol. B-ketoacyl synthetase (n-C14:0) (EC 2.3.1.41), encoded by (k141_73_250 and k141_77_46 and k141_83_267 and k141_89_6) or (k141_111_4 and k141_73_250 and k141_77_46 and k141_87_7 and k141_89_6).